Genome-scale model of Yarrowia lipolytica W29 (yhong075-sketch/iyali26_gem): beta-Alanine metabolism
Organism: Yarrowia lipolytica
7 reactions and 11 genes.

1. deoxyhypusine synthase, cytosolic/mitochondrial (R262), EC 1.5.99.6
   H2O [cytoplasm] + spermidine [cytoplasm] + ubiquinone-9 [mitochondria] => 4-aminobutanal [cytoplasm] + trimethylenediamine [cytoplasm] + ubiquinol-9 [mitochondria]
   Genes: COBRAProtein270

2. primary-amine oxidase (R2122), EC 1.4.3.21, 1.4.3.6
   H2O + oxygen + trimethylenediamine + H+_p+1 => ammonium + 3-aminopropanal_C3H7NO + hydrogen peroxide  (cytoplasm)
   Genes: COBRAProtein1013 or COBRAProtein1014

3. aldehyde dehydrogenase (3-aminopropanal, NAD) (R133), EC 1.2.1.3, 1.2.1.-, 1.2.1.19, 1.2.1.5
   H2O + NAD + 3-aminopropanal_C3H7NO => H+_p+1 + NADH + beta-alanine  (cytoplasm)
   Genes: COBRAProtein145 or COBRAProtein146 or COBRAProtein147 or COBRAProtein148

4. 3-aminopropanal:NAD+ oxidoreductase (R2068), EC 1.2.1.-, 1.2.1.19, 1.2.1.3, 1.2.1.5
   H2O + NAD + 3-aminopropanal_C3H7NO => H+_p+1 + NADH + beta-alanine  (cytoplasm)
   Genes: COBRAProtein146 or COBRAProtein148 or COBRAProtein948 or COBRAProtein145 or COBRAProtein147 or COBRAProtein950

5. 3-aminopropanal:NAD+ oxidoreductase (R2078), EC 1.2.1.-, 1.2.1.19, 1.2.1.3, 1.2.1.5
   H2O + NAD + 3-aminopropanal_C3H7NO => H+_p+1 + NADH + beta-alanine  (cytoplasm)
   Genes: COBRAProtein948 or COBRAProtein145 or COBRAProtein147 or COBRAProtein950

6. L-aspartate 1-carboxy-lyase (beta-alanine-forming) (R1936), EC 4.1.1.15, 4.1.1.11
   L-aspartate => CO2 + beta-alanine  (cytoplasm)
   Genes: COBRAProtein362 or COBRAProtein967

7. Spermidine:(acceptor) oxidoreductase (R2065), EC 1.5.3.14, 1.5.99.6
   H2O + oxygen + spermidine => hydrogen peroxide + trimethylenediamine + 4-Aminobutyraldehyde  (cytoplasm)
   Genes: COBRAProtein270